metaCyc (sthiele/pyasp): formaldehyde oxidation II (glutathione-dependent)
Organism: an organism or community that the file does not name
3 reactions.
The model file names no subsystems; reactions are grouped by the subsystem or pathway that their identifiers have in BiGG, VMH, KEGG or MetaCyc, so a group may be only a fragment of its pathway.

reaction | equation | compartment | EC | gene rule | PMID
S-(hydroxymethyl)glutathione dehydrogenase | S-hydroxymethylglutathione: C11H18N3O7S + NAD(P)+: <-> S-formylglutathione: C11H16N3O7S + NAD(P)H: HNAD(P)+ + H+: H | CCO-CYTOSOL | - | - | -
S-Formylglutathione hydrolase | S-formylglutathione: C11H16N3O7S + H2O: H2O <-> H+: H + formate: CHO2 + glutathione: C10H16N3O6S | CCO-CYTOSOL | - | - | -
S-(hydroxymethyl)glutathione synthase | S-hydroxymethylglutathione: C11H18N3O7S <-> formaldehyde: CH2O + glutathione: C10H16N3O6S | CCO-CYTOSOL | - | - | -